Mada106 (Talon-Jost/SynCom): dimethyl sulfide biosynthesis from methionine
Organism: an organism or community that the file does not name
4 reactions and 6 genes.

reaction | equation | compartment | EC | gene rule | PMID
rxn00456_c0: L-methionine methanethiol-lyase (deaminating;2-oxobutanoate-forming) | H2O + L-Methionine => NH3 + MTTL + 2-Oxobutyrate | cytosol | 4.4.1.11 | gnl_DSMZ_unitig_0_quiver_consensus_1153032_1154318 or gnl_DSMZ_unitig_0_quiver_consensus_1877812_1876727 or gnl_DSMZ_unitig_0_quiver_consensus_2509811_2508684 | -
rxn03263_c0: Selenomethionine methanethiol-lyase (deaminating) | H2O + Selenomethionine <=> NH3 + 2-Oxobutyrate + Methaneselenol | cytosol | 4.4.1.1, 4.2.1.15 | gnl_DSMZ_unitig_0_quiver_consensus_1153032_1154318 or gnl_DSMZ_unitig_0_quiver_consensus_1877737_1876727 or gnl_DSMZ_unitig_0_quiver_consensus_2509802_2508678 or gnl_DSMZ_unitig_0_quiver_consensus_958931_957933 | -
rxn14359_c0: L-methionine methanethiol-lyase | L-Methionine <=> MTTL + 2-Aminobut-2-enoate | cytosol | 4.4.1.11 | gnl_DSMZ_unitig_0_quiver_consensus_1153032_1154318 or gnl_DSMZ_unitig_0_quiver_consensus_1877812_1876727 or gnl_DSMZ_unitig_0_quiver_consensus_2509811_2508684 | -
rxn14167_c0: 2-Aminobut-2-enoate aminohydrolase (spontaneous) | H2O + 2-Aminobut-2-enoate => NH3 + 2-Oxobutyrate | cytosol | 4.4.1.1, 4.2.1.15 | gnl_DSMZ_unitig_0_quiver_consensus_1153032_1154318 or gnl_DSMZ_unitig_0_quiver_consensus_1877737_1876727 or gnl_DSMZ_unitig_0_quiver_consensus_2509802_2508678 or gnl_DSMZ_unitig_0_quiver_consensus_958931_957933 | -